# Lysine biosynthesis - Mesorhizobium sp. 8
KEGG pathway mesr00300
Organism: Mesorhizobium sp. 8 (Prokaryotes > Bacteria > Alphaproteobacteria > Mesorhizobium)
The steps and any description are KEGG's general ones. This genome's genes are matched to them by orthology.
Class: Metabolism > Amino acid metabolism

Lysine biosynthesis, succinyl-DAP pathway, aspartate => lysine (module M00016, complete in this genome)
Step 1: L-Aspartate => 4-Phospho-L-aspartate. ATP + L-Aspartate <=> ADP + 4-Phospho-L-aspartate (R00480, EC 2.7.2.4). Catalysed by aspartate kinase: FGU64_11660.
Step 2: 4-Phospho-L-aspartate => L-Aspartate 4-semialdehyde. L-Aspartate 4-semialdehyde + Orthophosphate + NADP+ <=> 4-Phospho-L-aspartate + NADPH + H+ (R02291, EC 1.2.1.11). Catalysed by aspartate-semialdehyde dehydrogenase: FGU64_12680.
Step 3: L-Aspartate 4-semialdehyde => (2S,4S)-4-Hydroxy-2,3,4,5-tetrahydrodipicolinate. L-Aspartate 4-semialdehyde + Pyruvate <=> (2S,4S)-4-Hydroxy-2,3,4,5-tetrahydrodipicolinate + H2O (R10147, EC 4.3.3.7). Catalysed by 4-hydroxy-tetrahydrodipicolinate synthase: FGU64_00090, FGU64_09705, FGU64_15365, FGU64_17515, FGU64_18865.
Step 4: (2S,4S)-4-Hydroxy-2,3,4,5-tetrahydrodipicolinate => 2,3,4,5-Tetrahydrodipicolinate. 2,3,4,5-Tetrahydrodipicolinate + NAD+ + H2O <=> (2S,4S)-4-Hydroxy-2,3,4,5-tetrahydrodipicolinate + NADH + H+ (R04198, EC 1.17.1.8). Catalysed by 4-hydroxy-tetrahydrodipicolinate reductase: FGU64_16400. Alternatively: 2,3,4,5-Tetrahydrodipicolinate + NADP+ + H2O <=> (2S,4S)-4-Hydroxy-2,3,4,5-tetrahydrodipicolinate + NADPH + H+ (R04199, EC 1.17.1.8). Catalysed by 4-hydroxy-tetrahydrodipicolinate reductase: FGU64_16400.
Step 5: 2,3,4,5-Tetrahydrodipicolinate => N-Succinyl-2-L-amino-6-oxoheptanedioate. Succinyl-CoA + 2,3,4,5-Tetrahydrodipicolinate + H2O <=> CoA + N-Succinyl-2-L-amino-6-oxoheptanedioate (R04365, EC 2.3.1.117). Catalysed by 2,3,4,5-tetrahydropyridine-2,6-dicarboxylate N-succinyltransferase: FGU64_15590, dapD (FGU64_20265).
Step 6: N-Succinyl-2-L-amino-6-oxoheptanedioate <=> N-Succinyl-LL-2,6-diaminoheptanedioate. N-Succinyl-LL-2,6-diaminoheptanedioate + 2-Oxoglutarate <=> N-Succinyl-2-L-amino-6-oxoheptanedioate + L-Glutamate (R04475, EC 2.6.1.17). Catalysed by acetylornithine/N-succinyldiaminopimelate aminotransferase: FGU64_18390.
Step 7: N-Succinyl-LL-2,6-diaminoheptanedioate => LL-2,6-Diaminoheptanedioate. N-Succinyl-LL-2,6-diaminoheptanedioate + H2O <=> Succinate + LL-2,6-Diaminoheptanedioate (R02734, EC 3.5.1.18). Catalysed by succinyl-diaminopimelate desuccinylase: FGU64_05125, dapE (FGU64_20285).
Step 8: LL-2,6-Diaminoheptanedioate <=> meso-2,6-Diaminoheptanedioate (R02735, EC 5.1.1.7). Catalysed by diaminopimelate epimerase: FGU64_14040, dapF (FGU64_17970).
Step 9: meso-2,6-Diaminoheptanedioate => L-Lysine. meso-2,6-Diaminoheptanedioate <=> L-Lysine + CO2 (R00451, EC 4.1.1.20). Catalysed by diaminopimelate decarboxylase: lysA (FGU64_12330).

Further reactions
meso-2,6-Diaminoheptanedioate => UDP-N-acetylmuramoyl-L-alanyl-gamma-D-glutamyl-meso-2,6-diaminopimelate. ATP + UDP-N-acetylmuramoyl-L-alanyl-D-glutamate + meso-2,6-Diaminoheptanedioate <=> ADP + Orthophosphate + UDP-N-acetylmuramoyl-L-alanyl-gamma-D-glutamyl-meso-2,6-diaminopimelate (R02788, EC 6.3.2.13). Catalysed by UDP-N-acetylmuramoyl-L-alanyl-D-glutamate--2,6-diaminopimelate ligase: FGU64_06295.
UDP-N-acetylmuramoyl-L-alanyl-gamma-D-glutamyl-meso-2,6-diaminopimelate => UDP-N-acetylmuramoyl-L-alanyl-D-glutamyl-6-carboxy-L-lysyl-D-alanyl-D-alanine. ATP + UDP-N-acetylmuramoyl-L-alanyl-gamma-D-glutamyl-meso-2,6-diaminopimelate + D-Alanyl-D-alanine <=> ADP + Orthophosphate + UDP-N-acetylmuramoyl-L-alanyl-D-glutamyl-6-carboxy-L-lysyl-D-alanyl-D-alanine (R04617, EC 6.3.2.10). Catalysed by UDP-N-acetylmuramoyl-tripeptide--D-alanyl-D-alanine ligase: FGU64_06290.
L-Homoserine <=> L-Aspartate 4-semialdehyde. L-Homoserine + NAD+ <=> L-Aspartate 4-semialdehyde + NADH + H+ (R01773, EC 1.1.1.3). Catalysed by homoserine dehydrogenase: FGU64_02140.
L-Homoserine <=> L-Aspartate 4-semialdehyde. L-Homoserine + NADP+ <=> L-Aspartate 4-semialdehyde + NADPH + H+ (R01775, EC 1.1.1.3). Catalysed by homoserine dehydrogenase: FGU64_02140.

Compounds on the reference map, across all species
Acetyl-CoA; 2-Oxoglutarate; L-Lysine; L-Aspartate; L-Homoserine; 2-Oxoadipate; L-Aspartate 4-semialdehyde; N6-(L-1,3-Dicarboxypropyl)-L-lysine; LL-2,6-Diaminoheptanedioate; meso-2,6-Diaminoheptanedioate; L-2-Aminoadipate; (R)-2-Hydroxybutane-1,2,4-tricarboxylate; 4-Phospho-L-aspartate; L-2-Amino-6-oxoheptanedioate; 2,3,4,5-Tetrahydrodipicolinate; (Z)-But-1-ene-1,2,4-tricarboxylate; L-2-Aminoadipate 6-semialdehyde; N6-Acetyl-LL-2,6-diaminoheptanedioate; N-Succinyl-LL-2,6-diaminoheptanedioate; N-Succinyl-2-L-amino-6-oxoheptanedioate; UDP-N-acetylmuramoyl-L-alanyl-gamma-D-glutamyl-meso-2,6-diaminopimelate; UDP-N-acetylmuramoyl-L-alanyl-D-glutamyl-6-carboxy-L-lysyl-D-alanyl-D-alanine; alpha-Aminoadipoyl-S-acyl enzyme; N-Acetyl-L-2-amino-6-oxopimelate; L-2-Aminoadipate adenylate; Homoisocitrate; L-Pyrrolysine; LysW-gamma-L-alpha-aminoadipate; LysW-gamma-L-alpha-aminoadipyl 6-phosphate; LysW-gamma-L-alpha-aminoadipate 6-semialdehyde; LysW-gamma-L-lysine; (2S,4S)-4-Hydroxy-2,3,4,5-tetrahydrodipicolinate; (2R,3R)-3-Methylornithine; (2R,3R)-3-Methylornithinyl-N6-lysine; (2R,3R)-3-Methylglutamyl-5-semialdehyde-N6-lysine

Modules complete in this genome
Lysine biosynthesis, succinyl-DAP pathway, aspartate => lysine (M00016)

Related pathways
Glycolysis / Gluconeogenesis; Citrate cycle (TCA cycle); Alanine, aspartate and glutamate metabolism; Glycine, serine and threonine metabolism; Lysine degradation; Peptidoglycan biosynthesis; Pyruvate metabolism
